Tropheryma_whipplei_TW08/27_SEED_model (emmamglass/reconstructor): Anthocyanin biosynthesis
Organism: Tropheryma whipplei TW08/27
6 reactions and 1 gene.
The model file names no subsystems; reactions are grouped by the subsystem or pathway that their identifiers have in BiGG, VMH, KEGG or MetaCyc, so a group may be only a fragment of its pathway.

reaction | equation | compartment | EC | gene rule | PMID
hydroxycinnamoyl CoA anthocyanidin 3 5 diglucoside 5 O glucoside 6 O hydroxycinnamoyltransferase | 4-Coumaroyl-CoA + Pelargonin ⇌ CoA + Pelargonidin 3-O-beta-D-glucoside 5-O-(6-coumaroyl-beta-D-glucoside) | cytosol_0 | 2.3.1.153 | fig|218496.4.peg.717 | -
hydroxycinnamoyl CoA anthocyanidin 3 5 diglucoside 5 O glucoside 6 O hydroxycinnamoyltransferase | Caffeoyl-CoA + Cyanin ⇌ CoA + Cyanidin 3-glucoside 5-caffeoylglucoside | cytosol_0 | 2.3.1.153 | fig|218496.4.peg.717 | -
hydroxycinnamoyl CoA anthocyanidin 3 5 diglucoside 5 O glucoside 6 O hydroxycinnamoyltransferase | Caffeoyl-CoA + Delphin ⇌ CoA + Delphinidin 3-glucoside 5-caffoyl-glucoside | cytosol_0 | 2.3.1.153 | fig|218496.4.peg.717 | -
hydroxycinnamoyl CoA anthocyanidin 3 5 diglucoside 5 O glucoside 6 O hydroxycinnamoyltransferase | 4-Coumaroyl-CoA + Delphin ⇌ CoA + Delphinidin 3-O-beta-D-glucoside 5-O-(6-coumaroyl-beta-D-glucoside) | cytosol_0 | 2.3.1.153 | fig|218496.4.peg.717 | -
hydroxycinnamoyl CoA anthocyanidin 3 5 diglucoside 5 O glucoside 6 O hydroxycinnamoyltransferase | Caffeoyl-CoA + Pelargonin ⇌ CoA + Pelargonidin 3-glucoside 5-caffeoylglucoside | cytosol_0 | 2.3.1.153 | fig|218496.4.peg.717 | -
hydroxycinnamoyl CoA anthocyanidin 3 5 diglucoside 5 O glucoside 6 O hydroxycinnamoyltransferase | 4-Coumaroyl-CoA + Cyanin ⇌ CoA + Cyanidin 3-O-beta-D-glucoside 5-O-(6-coumaroyl-beta-D-glucoside) | cytosol_0 | 2.3.1.153 | fig|218496.4.peg.717 | -